SRR9205876.asm1 (Gibbons-Lab/2021_microbiome_course_data): Fatty Acid Metabolism
Organism: an organism or community that the file does not name
16 reactions and 6 genes.
The model file names no subsystems; reactions are grouped by the subsystem or pathway that their identifiers have in BiGG, VMH, KEGG or MetaCyc, so a group may be only a fragment of its pathway.

- ATP + CoA + Tetradecenoate (n-C14:1) → AMP + Diphosphate + Tetradecenoyl-CoA (n-C14:1CoA) in the cytosol. Fatty acid  CoA ligase  tetradecenoate (EC 6.2.1.3), encoded by k141_23_197 or k141_47_121 or k141_53_73.
- ATP + CoA + Hexanoate (n-C6:0) → AMP + Hexanoyl-CoA (n-C6:0CoA) + Diphosphate in the cytosol. Fatty acid  CoA ligase  hexanoate, encoded by k141_53_73.
- H+ + Malonyl CoA → Acetyl-CoA + CO2 in the cytosol. Malonyl-CoA Decarboxylase cytoplasmic (EC 4.1.1.9), encoded by k141_40_104.
- Acetyl-CoA + 8 H+ + 3 Malonyl CoA + 6 NADPH → 3 CO2 + 4 CoA + 2 H2O + 6 NADP+ + Octanoate (n-C8:0) in the cytosol. Fatty acid synthase  n C80   lumped reaction (EC 2.3.1.85), encoded by k141_37_57.
- 3 H+ + Malonyl CoA + 2 NADPH + Octanoate (n-C8:0) → CO2 + CoA + Decanoate (n-C10:0) + H2O + 2 NADP+ in the cytosol. Fatty acid synthase  n C100 (EC 2.3.1.85), encoded by k141_37_57.
- Decanoate (n-C10:0) + 3 H+ + Malonyl CoA + 2 NADPH → CO2 + CoA + Dodecanoate (n-C12:0) + H2O + 2 NADP+ in the cytosol. Fatty acid synthase  n C120 (EC 2.3.1.85), encoded by k141_37_57.
- Dodecanoate (n-C12:0) + 3 H+ + Malonyl CoA + 2 NADPH → CO2 + CoA + H2O + 2 NADP+ + Tetradecanoate (n-C14:0) in the cytosol. Fatty acid synthase  n C140 (EC 2.3.1.85), encoded by k141_37_57 or k141_47_497.
- 3 H+ + Malonyl CoA + 2 NADPH + Tetradecanoate (n-C14:0) → CO2 + CoA + H2O + Hexadecanoate (n-C16:0) + 2 NADP+ in the cytosol. Fatty acid synthase  n C160 (EC 2.3.1.85), encoded by k141_37_57.
- 3 H+ + Hexadecanoate (n-C16:0) + Malonyl CoA + 2 NADPH → CO2 + CoA + H2O + 2 NADP+ + Octadecanoate (n-C18:0) in the cytosol. Fatty acid synthase  n C180 (EC 2.3.1.85), encoded by k141_37_57.
- ATP + 9 CoA + 8 FAD + 8 H2O + 8 NAD+ + Octadecanoate (n-C18:0) → 9 Acetyl-CoA + AMP + 8 FADH2 + 8 H+ + 8 NADH + Diphosphate in the cytosol. Fatty acid oxidation (octadecanoate), no gene assigned.
- 4 H+ + Hexadecanoate (n-C16:0) + Malonyl CoA + 3 NADPH + O2 → CO2 + CoA + 3 H2O + 3 NADP+ + Octadecenoate (n-C18:1) in the cytosol. Fatty acid synthase  n C181, encoded by k141_37_57.
- 4 H+ + Malonyl CoA + 3 NADPH + O2 + Tetradecanoate (n-C14:0) → CO2 + CoA + 3 H2O + Hexadecenoate (n-C16:1) + 3 NADP+ in the cytosol. Fatty acid synthase  n C161, encoded by k141_37_57.
- ATP + 8 CoA + 6 FAD + 7 H2O + Hexadecenoate (n-C16:1) + 7 NAD+ → 8 Acetyl-CoA + AMP + 6 FADH2 + 7 H+ + 7 NADH + Diphosphate in the cytosol. FAO11, no gene assigned.
- ATP + CoA + Dodecanoate (n-C12:0) → AMP + Dodecanoyl-CoA (n-C12:0CoA) + Diphosphate in the cytosol. Long-Chain-Fatty-Acid Coenzyme A Ligase, encoded by k141_23_197 or k141_47_121 or k141_53_73.
- H2O + Pentanoyl-CoA → CoA + H+ + Pentanoate in the cytosol. Fatty acid CoA thioesterase  pentanoate, no gene assigned.
- ATP + CoA + Pentanoate → AMP + Diphosphate + Pentanoyl-CoA in the cytosol. Fatty acid  CoA ligase  pentanoate, encoded by k141_53_73.